One subsystem of modelseedpy_model (C-CoMP-STC/GEM-mit1002), a genome-scale metabolic model of an organism or community that the file does not name: 28 reactions and 17 genes.
The model file names no subsystems; reactions are grouped by the subsystem or pathway that their identifiers have in BiGG, VMH, KEGG or MetaCyc, so a group may be only a fragment of its pathway.

1. (3R)-3-Hydroxybutanoyl-[acyl-carrier-protein] hydro-lyase, EC 2.3.1.85, 2.3.1.86, 4.2.1.58
   (R)-3-Hydroxyoctanoyl-[acyl-carrier protein] ⇌ (2E)-Octenoyl-[acp] + H2O  (cytosol)
   Genes: 1960 or 988

2. (3R)-3-Hydroxybutanoyl-[acyl-carrier-protein] hydro-lyase, EC 4.2.1.58
   (R)-3-Hydroxybutanoyl-[acyl-carrier protein] ⇌ But-2-enoyl-[acyl-carrier protein] + H2O  (cytosol)
   Genes: 988 or 1960

3. (3R)-3-Hydroxypalmitoyl-[acyl-carrier-protein] hydro-lyase, EC 2.3.1.85, 2.3.1.86, 4.2.1.59
   HMA ⇌ (2E)-Tetradecenoyl-[acp] + H2O  (cytosol)
   Genes: 1960

4. [Acyl-carrier-protein] acetyltransferase
   hexadecanoyl-acp + CoA + H+ ⇌ Palmitoyl-CoA + ACP  (cytosol)
   Genes: 1663

5. Malonyl-CoA:[acyl-carrier-protein] S-malonyltransferase, EC 2.3.1.39, 2.3.1.85, 2.3.1.86
   H+ + Malonyl-CoA + ACP ⇌ CoA + Malonyl-acyl-carrierprotein-  (cytosol)
   Genes: 1663 or 1665

6. butyryl-[acyl-carrier protein]:malonyl-[acyl-carrier-protein] C-acyltransferase (decarboxylating), EC 2.3.1.179, 2.3.1.180, 2.3.1.41
   Butyryl-ACP + Malonyl-acyl-carrierprotein- → 3-Oxohexanoyl-[acp] + CO2 + ACP  (cytosol)
   Genes: 2453 or 1666

7. (3R)-3-Hydroxyhexanoyl-[acyl-carrier-protein]:NADP+ oxidoreductase, EC 1.1.1.100, 2.3.1.85, 2.3.1.86
   D-3-Hydroxyhexanoyl-[acp] + NADP ⇌ NADPH + 3-Oxohexanoyl-[acp]  (cytosol)
   Genes: 1664

8. acetyl-CoA:[acyl-carrier-protein] S-acetyltransferase, EC 2.3.1.179, 2.3.1.180, 2.3.1.38
   Acetyl-CoA + ACP ⇌ CoA + Acetyl-ACP  (cytosol)
   Genes: 1665

9. Acyl-[acyl-carrier-protein]:malonyl-[acyl-carrier-protein] C-acyltransferase (decarboxylating), EC 2.3.1.179, 2.3.1.180, 2.3.1.41
   Acetyl-ACP + Malonyl-acyl-carrierprotein- → CO2 + Acetoacetyl-ACP + ACP  (cytosol)
   Genes: 2453 or 1666

10. (3R)-3-Hydroxybutanoyl-[acyl-carrier protein]:NADP+ oxidoreductase, EC 1.1.1.100, 2.3.1.85, 2.3.1.86
   NADP + (R)-3-Hydroxybutanoyl-[acyl-carrier protein] ⇌ NADPH + Acetoacetyl-ACP  (cytosol)
   Genes: 1664

11. hexanoyl-[acyl-carrier protein]:malonyl-[acyl-carrier-protein] C-acyltransferase (decarboxylating), EC 2.3.1.179, 2.3.1.180, 2.3.1.41
   Hexanoyl-ACP + H+ + Malonyl-acyl-carrierprotein- → 3-oxooctanoyl-acp + CO2 + ACP  (cytosol)
   Genes: 2453 or 1666

12. (3R)-3-Hydroxyoctanoyl-[acyl-carrier-protein]:NADP+ oxidoreductase, EC 1.1.1.100, 2.3.1.85, 2.3.1.86
   NADP + (R)-3-Hydroxyoctanoyl-[acyl-carrier protein] ⇌ NADPH + H+ + 3-oxooctanoyl-acp  (cytosol)
   Genes: 1664

13. FabH, EC 2.3.1.180
   Acetyl-CoA + Malonyl-acyl-carrierprotein- → Acetoacetyl-ACP + CoA + CO2  (cytosol)
   Genes: 1662

14. Decanoyl-[acyl-carrier protein]:malonyl-[acyl-carrier-protein] C-acyltransferase (decarboxylating), EC 2.3.1.179, 2.3.1.180, 2.3.1.41
   Decanoyl-ACP + Malonyl-acyl-carrierprotein- → 3-oxododecanoyl-acp + CO2 + ACP  (cytosol)
   Genes: 2453 or 1666

15. (3R)-3-Hydroxydodecanoyl-[acyl-carrier-protein]:NADP+ oxidoreductase, EC 1.1.1.100, 2.3.1.85, 2.3.1.86
   D-3-Hydroxydodecanoyl-[acp] + NADP ⇌ NADPH + 3-oxododecanoyl-acp  (cytosol)
   Genes: 1664

16. dodecanoyl-[acyl-carrier-protein]:malonyl-[acyl-carrier-protein] C-acyltransferase (decarboxylating), EC 2.3.1.179, 2.3.1.180, 2.3.1.41
   Dodecanoyl-ACP + Malonyl-acyl-carrierprotein- → 3-oxotetradecanoyl-acp + CO2 + ACP  (cytosol)
   Genes: 2453 or 1666

17. (3R)-3-Hydroxytetradecanoyl-[acyl-carrier-protein]:NADP+ oxidoreductase, EC 1.1.1.100, 2.3.1.85, 2.3.1.86
   NADP + HMA ⇌ NADPH + 3-oxotetradecanoyl-acp  (cytosol)
   Genes: 1664

18. Tetradecanoyl-[acyl-carrier protein]:malonyl-[acyl-carrier-protein] C-acyltransferase (decarboxylating), EC 2.3.1.179, 2.3.1.180, 2.3.1.41
   Myristoyl-ACP + Malonyl-acyl-carrierprotein- → CO2 + 3-oxohexadecanoyl-acp + ACP  (cytosol)
   Genes: 2453 or 1666

19. (3R)-3-Hydroxypalmitoyl-[acyl-carrier-protein]:NADP+ oxidoreductase, EC 1.1.1.100, 2.3.1.85, 2.3.1.86
   R-3-hydroxypalmitoyl-acyl-carrierprotein- + NADP ⇌ 3-oxohexadecanoyl-acp + NADPH  (cytosol)
   Genes: 1664

20. Octanoyl-[acyl-carrier protein]:malonyl-[acyl-carrier-protein] C-acyltransferase (decarboxylating), EC 2.3.1.179, 2.3.1.180, 2.3.1.41
   Octanoyl-ACP + Malonyl-acyl-carrierprotein- → CO2 + 3-oxodecanoyl-acp + ACP  (cytosol)
   Genes: 2453 or 1666

21. (3R)-3-Hydroxydecanoyl-[acyl-carrier-protein]:NADP+ oxidoreductase, EC 1.1.1.100, 2.3.1.85, 2.3.1.86
   (R)-3-Hydroxydecanoyl-[acyl-carrier protein] + NADP ⇌ 3-oxodecanoyl-acp + NADPH + H+  (cytosol)
   Genes: 1664

22. (3R)-3-Hydroxybutanoyl-[acyl-carrier-protein] hydro-lyase, EC 2.3.1.85, 2.3.1.86, 4.2.1.58
   D-3-Hydroxyhexanoyl-[acp] ⇌ (2E)-Hexenoyl-[acp] + H2O  (cytosol)
   Genes: 988 or 1960

23. Palmitate:CoA ligase (AMP-forming), EC 6.2.1.3
   ATP + CoA + Palmitate → PPi + AMP + H+ + Palmitoyl-CoA  (cytosol)
   Genes: 2502 or 2279 or 2455 or 781 or 2454 or 3251 or 744

24. (3R)-3-Hydroxybutanoyl-[acyl-carrier-protein] hydro-lyase, EC 2.3.1.85, 2.3.1.86, 4.2.1.58
   D-3-Hydroxydodecanoyl-[acp] ⇌ (2E)-Dodecenoyl-[acp] + H2O  (cytosol)
   Genes: 988 or 1960

25. Acetyl-CoA:carbon-dioxide ligase (ADP-forming), EC 6.4.1.2
   ATP + Acetyl-CoA + H2CO3 → ADP + Phosphate + H+ + Malonyl-CoA  (cytosol)
   Genes: 2443 or 993

26. (3R)-3-Hydroxypalmitoyl-[acyl-carrier-protein] hydro-lyase, EC 2.3.1.85, 2.3.1.86, 4.2.1.61
   R-3-hydroxypalmitoyl-acyl-carrierprotein- ⇌ (2E)-Hexadecenoyl-[acp] + H2O  (cytosol)
   Genes: 1960 or 988

27. (3R)-3-Hydroxybutanoyl-[acyl-carrier-protein] hydro-lyase, EC 2.3.1.85, 2.3.1.86, 4.2.1.58
   (R)-3-Hydroxydecanoyl-[acyl-carrier protein] ⇌ (2E)-Decenoyl-[acp] + H2O + H+  (cytosol)
   Genes: 1960

28. decenoyl-[acyl-carrier-protein] delta2-trans-delta3-cis-isomerase, EC 5.3.3.14
   (2E)-Decenoyl-[acp] ⇌ cis-3-Decenoyl-[acyl-carrier protein]  (cytosol)
   Genes: 1960 or 1960

Subsystem: Fatty acid biosynthesis